One subsystem of SRR9274767.asm1 (Gibbons-Lab/2021_microbiome_course_data), a genome-scale metabolic model of an organism or community that the file does not name: 14 reactions and 20 genes.
The model file names no subsystems; reactions are grouped by the subsystem or pathway that their identifiers have in BiGG, VMH, KEGG or MetaCyc, so a group may be only a fragment of its pathway.

- Acetate + ATP <-> Acetyl phosphate + ADP in the cytosol. Acetate kinase (EC 2.7.2.1, 2.7.2.15), encoded by k141_2637_3 or k141_3160_12.
- Acetyl-CoA + Phosphate <-> Acetyl phosphate + CoA in the cytosol. Phosphotransacetylase (EC 2.3.1.8), encoded by k141_1846_1 or k141_2344_5 or k141_2529_4 or k141_2637_4.
- Hydroxy ethyl Thiamin diphosphate + Lipoamide <-> S-Acetyldihydrolipoamide + Thiamine diphosphate in the cytosol. 2-alpha-Hydroxyethylthiamine diphosphate lipoamide, encoded by k141_2026_4.
- Acetol cytosol + H+ + NADPH -> (S)-Propane-1,2-diol + NADP+ in the cytosol. Aldose reductase (acetol), no gene assigned.
- D-Lactate + NAD+ <-> H+ + NADH + Pyruvate in the cytosol. D-lactate dehydrogenase (EC 1.1.1.28), encoded by k141_1555_1 or k141_1572_2.
- CoA + Pyruvate -> Acetyl-CoA + Formate in the cytosol. Pyruvate formate lyase (EC 2.3.1.54), encoded by k141_270_5 or k141_3019_2 or (k141_270_5 and k141_270_6).
- Acetaldehyde + CoA + NAD+ <-> Acetyl-CoA + H+ + NADH in the cytosol. Acetaldehyde dehydrogenase (acetylating) (EC 1.2.1.10), encoded by k141_1458_3 or k141_2867_2.
- Acetate + Succinyl-CoA <-> Acetyl-CoA + Succinate in the cytosol. Succinyl-CoA:acetate CoA transferase (EC 2.8.3.18), encoded by k141_1639_15.
- CoA + Flavodoxin (oxidized) - obsolete + H+ + Pyruvate -> Acetyl-CoA + CO2 + Flavodoxin (reduced) - obsolete in the cytosol. Pyruvate flavodoxin oxidoreductase (EC 1.2.7.-, 1.2.7.1), encoded by k141_1689_2 or (k141_1689_2 and k141_441_2).
- ATP [cytosol] + H2O [cytosol] + Sodium [cytosol] -> ADP [cytosol] + H+ [cytosol] + Sodium [extracellular space] + Phosphate [cytosol]. Sodium transport out via ABC system (EC 3.6.3.15, 3.6.3.7), encoded by k141_3112_1.
- H+ + Oxaloacetate -> CO2 + Pyruvate in the cytosol. Oxaloacetate decarboxylase (EC 1.1.1.38, 1.1.1.40, 4.1.1.3), encoded by k141_1055_15 or k141_2529_4.
- H+ [cytosol] + 2 Sodium [cytosol] + Oxaloacetate [cytosol] -> CO2 [cytosol] + 2 Sodium [periplasm] + Pyruvate [cytosol]. Oxaloacetate decarboxylase sodium pump, encoded by k141_1055_15.
- Acetaldehyde + H+ + NADH <-> Ethanol + NAD+ in the cytosol. Alcohol dehydrogenase  reverse rxn  acetaldehyde   ethanol (EC 1.1.1.1, 1.1.1.71), encoded by k141_2816_1 or k141_2867_2.
- Ethanol + NAD+ <-> Acetaldehyde + H+ + NADH in the cytosol. Alcohol dehydrogenase (ethanol) (EC 1.1.1.1, 1.1.1.71), encoded by k141_1458_3 or k141_2816_1 or k141_2867_2.

Genes: k141_1458_3, k141_2867_2, k141_2637_3, k141_3160_12, k141_2026_4, k141_2816_1, k141_1555_1, k141_1572_2, k141_3112_1, k141_1055_15, k141_2529_4, k141_270_5, k141_3019_2, k141_270_6, k141_1689_2, k141_441_2, k141_1846_1, k141_2344_5, k141_2637_4, k141_1639_15

Subsystem: Pyruvate metabolism